Quek2008 - Genome-scale metabolic network of Mus musculus (ankueken/network_reduction_by_balanced_complexes): genome-scale metabolic model of an organism or community that the file does not name
File M_musculus_any_kinetic.mat in the GitHub repository ankueken/network_reduction_by_balanced_complexes.

The model has 1720 reactions, 599 metabolites and 0 genes. Metabolites by compartment: cytosol 492, mitochondria 107.
The model file names no subsystems; reactions are grouped by the subsystem or pathway that their identifiers have in BiGG, VMH, KEGG or MetaCyc, so a group may be only a fragment of its pathway.

Subsystems (reactions, genes):
- Purine metabolism: 174, 0
- Reactions with no subsystem: 162, 0
- Pyrimidine metabolism: 140, 0
- Fatty acid elongation: 86, 0
- Fatty acid biosynthesis: 82, 0
- Exchange and demand reactions: 76, 0
- Glycolysis / Gluconeogenesis: 66, 0
- Citrate cycle (TCA cycle): 54, 0
- Glycerophospholipid metabolism: 50, 0
- Fatty Acid Degradation: 46, 0
- Alanine, aspartate and glutamate metabolism: 42, 0
- Valine, leucine and isoleucine degradation: 42, 0
- Aminoacyl-tRNA biosynthesis: 40, 0
- Transport: 40, 0
- Arginine and proline metabolism: 40, 0
- Glycine, serine and threonine metabolism: 38, 0
- Steroid biosynthesis: 36, 0
- Nicotinate and nicotinamide metabolism: 34, 0
- Inositol phosphate metabolism: 34, 0
- Glycerolipid metabolism: 30, 0
- Fructose and mannose metabolism: 30, 0
- Pentose phosphate pathway: 26, 0
- Sphingolipid metabolism: 26, 0
- Tryptophan metabolism: 22, 0
- One carbon pool by folate: 22, 0
- Vitamin B6 metabolism: 20, 0
- Pyruvate metabolism: 18, 0
- Tyrosine metabolism: 18, 0
- Glutathione metabolism: 16, 0
- Galactose metabolism: 16, 0
- Starch and sucrose metabolism: 16, 0
- Amino sugar and nucleotide sugar metabolism: 16, 0
- Steroid hormone biosynthesis: 16, 0
- Terpenoid backbone biosynthesis: 14, 0
- Lysine degradation: 12, 0
- Glyoxylate and dicarboxylate metabolism: 10, 0
- Synthesis and degradation of ketone bodies: 10, 0
- Riboflavin metabolism: 8, 0
- Cysteine and methionine metabolism: 8, 0
- Pentose and glucuronate interconversions: 8, 0
- Folate biosynthesis: 8, 0
- Lysine biosynthesis: 8, 0
- Histidine metabolism: 6, 0
- beta-Alanine metabolism: 6, 0
- Propanoate metabolism: 6, 0
- Butanoate metabolism: 6, 0
- Phenylalanine metabolism: 6, 0
- (aminomethyl)phosphonate degradation: 4, 0
- Thiamine metabolism: 4, 0
- Ascorbate and aldarate metabolism: 4, 0
- Ubiquinone and other terpenoid-quinone biosynthesis: 4, 0
- Pantothenate and CoA biosynthesis: 4, 0
- pyruvate fermentation to acetate and lactate I: 2, 0
- acetyl-CoA biosynthesis II (NADP-dependent pyruvate dehydrogenase): 2, 0
- Sulfur metabolism: 2, 0
- Streptomycin biosynthesis: 2, 0
- superpathway of ergosterol biosynthesis I: 2, 0

Biomass reaction Biomass synthesis: 15.55 ATP + 0.033 ATP_biomass + 0.0624 GTP_biomass + 0.0551 CTP_biomass + 0.033 UTP_biomass + 0.0148 dATP_biomass + 0.069 Phosphatidylcholine_biomass + 0.018 Cholesterol_biomass + 0.0099 dGTP_biomass + 0.001 Phosphatidylglycerol_biomass + 0.026 Phosphatidylethanolamine_biomass + 0.0099 dCTP_biomass + 0.0148 dTTP_biomass + 0.008 Sphingomyelin_biomass + 0.279 Amylose_biomass + 0.6 L-Alanyl-tRNA + 0.01 1-Phosphatidyl-D-myo-inositol_biomass + 0.57 L-Lysyl-tRNA + 0.564 L-Leucyl-tRNA + 0.377 L-Arginyl-tRNA(Arg) + 0.322 Glutaminyl-tRNA + 0.538 Glycyl-tRNA(Gly) + 0.138 L-Methionyl-tRNA + 0.43 L-Seryl-tRNA(Ser) + 0.416 L-Valyl-tRNA(Val) + 0.313 L-Prolyl-tRNA(Pro) + 0.003 Phosphatidylserine_biomass + 0.182 L-Tyrosyl-tRNA(Tyr) + 0.143 L-Histidyl-tRNA(His) + 0.386 L-Threonyl-tRNA(Thr) + 0.145 L-Cysteinyl-tRNA(Cys) + 0.324 L-Isoleucyl-tRNA(Ile) + 0.288 L-Asparaginyl-tRNA(Asn) + 0.219 L-Phenylalanyl-tRNA(Phe) + 0.044 L-Tryptophanyl-tRNA(Trp) + 0.003 Cardiolipin_biomass + 0.386 L-Glutamyl-tRNA(Gln) + 0.359 L-Aspartyl-tRNA(Asn) => 15.55 ADP

Biomass reaction Biomass synthesis: 15.55 ADP => 15.55 ATP + 0.033 ATP_biomass + 0.0624 GTP_biomass + 0.0551 CTP_biomass + 0.033 UTP_biomass + 0.0148 dATP_biomass + 0.069 Phosphatidylcholine_biomass + 0.018 Cholesterol_biomass + 0.0099 dGTP_biomass + 0.001 Phosphatidylglycerol_biomass + 0.026 Phosphatidylethanolamine_biomass + 0.0099 dCTP_biomass + 0.0148 dTTP_biomass + 0.008 Sphingomyelin_biomass + 0.279 Amylose_biomass + 0.6 L-Alanyl-tRNA + 0.01 1-Phosphatidyl-D-myo-inositol_biomass + 0.57 L-Lysyl-tRNA + 0.564 L-Leucyl-tRNA + 0.377 L-Arginyl-tRNA(Arg) + 0.322 Glutaminyl-tRNA + 0.538 Glycyl-tRNA(Gly) + 0.138 L-Methionyl-tRNA + 0.43 L-Seryl-tRNA(Ser) + 0.416 L-Valyl-tRNA(Val) + 0.313 L-Prolyl-tRNA(Pro) + 0.003 Phosphatidylserine_biomass + 0.182 L-Tyrosyl-tRNA(Tyr) + 0.143 L-Histidyl-tRNA(His) + 0.386 L-Threonyl-tRNA(Thr) + 0.145 L-Cysteinyl-tRNA(Cys) + 0.324 L-Isoleucyl-tRNA(Ile) + 0.288 L-Asparaginyl-tRNA(Asn) + 0.219 L-Phenylalanyl-tRNA(Phe) + 0.044 L-Tryptophanyl-tRNA(Trp) + 0.003 Cardiolipin_biomass + 0.386 L-Glutamyl-tRNA(Gln) + 0.359 L-Aspartyl-tRNA(Asn)